Lactobacillus_delbrueckii_subsp_bulgaricus_ATCC_BAA_365 (opencobra/cobratoolbox): Pyrimidine synthesis
Organism: Lactobacillus delbrueckii
15 reactions and 28 genes.

1. carbamoyl-phosphate synthase (glutamine-hydrolysing), EC 6.3.5.5
   Water + 2 ATP + Bicarbonate + L-glutamine → 2 proton + hydrogenphosphate + L-glutamate(1-) + 2 ADP + Carbamoyl phosphate  (cytosol)
   Genes: (321956.5.peg.842 and 321956.7.peg.1006 and 321956.7.peg.1007) or (321956.5.peg.1648 and 321956.5.peg.1649) or 321956.7.peg.421 or (321956.5.peg.809 and 321956.5.peg.810) or (321956.7.peg.950 and 321956.7.peg.951 and 321956.5.peg.842)

2. aspartate carbamoyltransferase, EC 2.1.3.2
   L-aspartate(1-) + Carbamoyl phosphate → proton + hydrogenphosphate + N-Carbamoyl-L-aspartate  (cytosol)
   Genes: 321956.5.peg.1651 and 321956.7.peg.923 and 321956.7.peg.924

3. dihydroorotase, EC 3.5.2.3
   Water + (S)-dihydroorotate ⇌ proton + N-Carbamoyl-L-aspartate  (cytosol)
   Genes: 321956.5.peg.1650 and 321956.7.peg.925 and 321956.7.peg.926

4. CTP synthase (glutamine), EC 6.3.4.2
   Water + ATP + L-glutamine + UTP → 2 proton + hydrogenphosphate + L-glutamate(1-) + ADP + CTP  (cytosol)
   Genes: 321956.5.peg.275

5. dihydoorotic acid dehydrogenase (quinone8)
   (S)-dihydroorotate + Ubiquinone-8 → Orotate + Ubiquinol-8  (cytosol)
   Genes: 321956.5.peg.1235 or 321956.5.peg.1653

6. Orotidine-5'-phosphate pyrophosphate phosphoribosyltransferase
   5-Phospho-alpha-D-ribose 1-diphosphate + Orotate → Diphosphate + Orotidine 5'-phosphate  (cytosol)
   Genes: 321956.5.peg.1237

7. orotidine-5'-phosphate decarboxylase, EC 4.1.1.23
   proton + Orotidine 5'-phosphate → carbon dioxide + UMP  (cytosol)
   Genes: 321956.5.peg.1236

8. dihydroorotic acid (menaquinone-8)
   (S)-dihydroorotate + Menaquinone 8 → Orotate + Menaquinol 8  (cytosol)
   Genes: 321956.5.peg.1235 or 321956.5.peg.1653

9. Fumarate dependent DHORD, EC 1.3.98.1
   Fumarate + (S)-dihydroorotate → Orotate + Succinate  (cytosol)

10. (S)-Dihydroorotateoxygen oxidoreductase, EC 1.3.99.11
   (S)-dihydroorotate + O2 → Orotate + Hydrogen peroxide  (cytosol)
   Genes: 321956.5.peg.1235 or 321956.5.peg.1653

11. uridine kinase (ATP:Uridine), EC 2.7.1.213, 2.7.1.48
   ATP + Uridine → proton + UMP + ADP  (cytosol)
   Genes: 321956.5.peg.402 and 321956.5.peg.403

12. uridine kinase (GTP:Uridine), EC 2.7.1.48
   GTP + Uridine → proton + UMP + GDP  (cytosol)
   Genes: 321956.5.peg.402 and 321956.5.peg.403

13. Uridine kinase (ITP:Uridine), EC 2.7.1.48
   Uridine + ITP(3-) → proton + UMP + IDP(3-)  (cytosol)
   Genes: 321956.5.peg.402 and 321956.5.peg.403

14. uridine kinase (dTTP:Uridine)
   dTTP + Uridine → proton + UMP + dTDP  (cytosol)

15. yUMP synthetase
   alpha-D-Ribose 5-phosphate + uracil ⇌ Water + Pseudouridine 5-phosphate  (cytosol)
   Genes: (321956.5.peg.1069 and 321956.5.peg.342) or (321956.5.peg.588 and 321956.5.peg.686 and 321956.5.peg.808)